Alanine and aspartate metabolism in Escherichia coli P0299438 8
Subsystem of AGORA2 Escherichia coli P0299438 8, a genome-scale metabolic model of Escherichia coli P0299438 8, version 2.01. It holds 10 reactions and 13 genes.

1. Alanine Racemase (ALAR), EC 5.1.1.1
   L-alanine <-> D-alanine  (cytosol)
   Genes: 1116043.3.1509.peg or 1116043.3.4755.peg

2. D-alanine--D-alanine ligase (EC 6.3.2.4) (ALAALA)
   2 D-alanine + ATP -> ADP + D-Alanyl-D-alanine + proton + hydrogenphosphate  (cytosol)

3. D-Amino acid dehydrogenase (DAAD), EC 1.4.99.1
   D-alanine + Flavin adenine dinucleotide oxidized + Water -> Flavin adenine dinucleotide reduced + Ammonium + Pyruvate  (cytosol)
   Genes: ECP02994388_RS07880

4. Argininosuccinate Lyase (ARGSL), EC 4.3.2.1
   N(omega)-(L-Arginino)succinate <-> L-arginine + Fumarate  (cytosol)
   Genes: 1116043.3.1472_25.peg or 1116043.3.4661_26.peg

5. Argininosuccinate Synthase (ARGSS), EC 6.3.4.5
   L-aspartate + ATP + L-citrulline -> AMP + N(omega)-(L-Arginino)succinate + proton + Diphosphate  (cytosol)
   Genes: 1116043.3.3754_23.peg

6. Asparagine Synthase (Glutamine-Hydrolysing) (ASNS1), EC 6.3.5.4
   L-aspartate + ATP + L-glutamine + Water -> AMP + L-asparagine + L-glutamate + proton + Diphosphate  (cytosol)
   Genes: 1116043.3.884_11.peg

7. L-Asparagine Amidohydrolase / Cyanoamino Acid Metabolism / Nitrogen Metabolism Ec:3.5.1.1 Ec:3.5.1.38 (r0127)
   L-asparagine + Water -> L-aspartate + Ammonium  (cytosol)
   Genes: 1116043.3.2043_16.peg or 1116043.3.3402_15.peg

8. asparagine synthetase (ASNS2), EC 6.3.1.1
   L-aspartate + ATP + Ammonium -> AMP + L-asparagine + proton + Diphosphate  (cytosol)
   Genes: 1116043.3.4399.peg

9. L-aspartase (ASPT), EC 4.3.1.1
   L-aspartate -> Fumarate + Ammonium  (cytosol)
   Genes: ECP02994388_RS11145

10. Aspartate Transaminase (ASPTA), EC 2.6.1.1
   2-Oxoglutarate + L-aspartate <-> L-glutamate + Oxaloacetate  (cytosol)
   Genes: 1116043.3.1217.peg or 1116043.3.5024.peg

Genes: 1116043.3.1509.peg, 1116043.3.4755.peg, 1116043.3.1472_25.peg, 1116043.3.4661_26.peg, 1116043.3.3754_23.peg, 1116043.3.884_11.peg, 1116043.3.4399.peg, ECP02994388_RS11145, 1116043.3.1217.peg, 1116043.3.5024.peg, ECP02994388_RS07880, 1116043.3.2043_16.peg, 1116043.3.3402_15.peg